superpathway of branched chain amino acid biosynthesis in Bifidobacterium sp. UBA6881
Subsystem of 1946109.0 (lanl/friendlyNets), a genome-scale metabolic model of Bifidobacterium sp. UBA6881. It holds 3 reactions.
The model file names no subsystems; reactions are grouped by the subsystem or pathway that their identifiers have in BiGG, VMH, KEGG or MetaCyc, so a group may be only a fragment of its pathway.

- L-Threonine -> 2-Aminobut-2-enoate + H2O in the cytosol. rxn45899_c0, no gene assigned.
- 2-Aminobut-2-enoate -> 2-iminiobutanoate in the cytosol. rxn47659_c0, no gene assigned.
- H2O + 2-iminiobutanoate -> NH3 + 2-Oxobutyrate in the cytosol. rxn43798_c0 (EC 3.5.99.10), no gene assigned.